One subsystem of AGORA2 Acinetobacter baumannii Naval 57, a genome-scale metabolic model of Acinetobacter baumannii Naval 57, version 2.01: 13 reactions and 8 genes.

reaction | equation | compartment | EC | gene rule | PMID
Cobinamide adenyltransferase | ATP + Cobinamide + H+ ⇌ Adenosyl cobinamide + triphosphate(5-) | cytosol | 2.5.1.17 | - | -
Adenosyl cobinamide kinase | Adenosyl cobinamide + ATP → Adenosyl cobinamide phosphate + ADP + H+ | cytosol | 2.7.1.156 | ACINNAV57_RS17965 | -
Adenosyl cobinamide phosphate guanyltransferase | Adenosyl cobinamide phosphate + GTP + H+ → Adenosine-GDP-cobinamide + Diphosphate | cytosol | 2.7.1.156 | 903927.3.2669_35.peg | -
Adenosylcobalamin 5-phosphate synthase | Adenosine-GDP-cobinamide + N1-(alpha-D-ribosyl)-5,6-dimethylbenzimidazole → Adenosylcobalamin + GMP + H+ | cytosol | 3.1.3.73 | 903927.3.2665_38.peg | -
Adenosyl cobinamide kinase (GTP) | Adenosyl cobinamide + GTP → Adenosyl cobinamide phosphate + GDP + H+ | cytosol | 2.7.1.156 | ACINNAV57_RS17965 | -
Oxygen Independent coproporphyrinogen-III oxidase | 2 S-Adenosyl-L-methionine + Coproporphyrinogen III → 2 CO2 + 2 5-Deoxyadenosine + 2 L-methionine + Protoporphyrinogen IX | cytosol | 1.3.99.22 | - | -
protoporphyrinogen oxidase (anaerobic) | 3 Fumarate + Protoporphyrinogen IX → Protoporphyrin + 3 Succinate | cytosol | 1.3.3.4 | ACINNAV57_RS06440 | -
cob(I)yrinic acid a,c-diamide adenosyltransferase | ATP + Cob(I)yrinate a,c diamide + H+ → Adenosyl cobyrinate diamide + triphosphate(5-) | cytosol | 2.5.1.17 | 903927.3.1549_30.peg | -
alpha-ribazole 5-phosphate phosphatase | N1-(5-Phospho-alpha-D-ribosyl)-5,6-dimethylbenzimidazole + H2O → phosphate + N1-(alpha-D-ribosyl)-5,6-dimethylbenzimidazole | cytosol | 3.1.3.- | ACINNAV57_RS17955 | -
S adenosyl L methionine uroporphyrinogen III C methyltransferase | S-Adenosyl-L-methionine + Uroporphyrinogen III ⇌ S-Adenosyl-L-homocysteine + H+ + Precorrin 1 | cytosol | - | ACINNAV57_RS12165 | -
S adenosyl L methionine precorrin 1 C methyltransferase | S-Adenosyl-L-methionine + Precorrin 1 ⇌ S-Adenosyl-L-homocysteine + dihydrosirohydrochlorin | cytosol | - | ACINNAV57_RS12165 | -
sirohydrochlorin dehydrogenase (NAD) | dihydrosirohydrochlorin + NAD+ → H+ + NADH + sirohydrochlorin | cytosol | 1.3.1.76, 2.1.1.107 | 903927.3.1470_1_2.peg or 903927.3.1470_1_2.peg | -
sirohydrochlorin ferrochelatase | Fe2+ + sirohydrochlorin → 3 H+ + Siroheme | cytosol | 2.1.1.107, 1.3.1.76, 4.99.1.4 | ACINNAV57_RS12165 | -

Genes: 903927.3.2669_35.peg, ACINNAV57_RS17965, 903927.3.2665_38.peg, 903927.3.1549_30.peg, ACINNAV57_RS12165, ACINNAV57_RS06440, ACINNAV57_RS17955, 903927.3.1470_1_2.peg

Subsystem: Vitamin B12 metabolism